Nucleotide excision repair - Ensifer adhaerens Casida A
KEGG pathway eah03420
Organism: Ensifer adhaerens Casida A (Prokaryotes > Bacteria > Alphaproteobacteria > Ensifer)
The steps and any description are KEGG's general ones. This genome's genes are matched to them by orthology.
Class: Genetic Information Processing > Replication and repair

Nucleotide excision repair (NER) is a mechanism to recognize and repair bulky DNA damage caused by compounds, environmental carcinogens, and exposure to UV-light. In humans hereditary defects in the NER pathway are linked to at least three diseases: xeroderma pigmentosum (XP), Cockayne syndrome (CS), and trichothiodystrophy (TTD). The repair of damaged DNA involves at least 30 polypeptides within two different sub-pathways of NER known as transcription-coupled repair (TCR-NER) and global genome repair (GGR-NER). TCR refers to the expedited repair of lesions located in the actively transcribed strand of genes by RNA polymerase II (RNAP II). In GGR-NER the first step of damage recognition involves XPC-hHR23B complex together with XPE complex (in prokaryotes, uvrAB complex). The following steps of GGR-NER and TCR-NER are similar.

Genes:
FA04_06870: transcription-repair coupling factor [K03723; EC 5.6.2.4]
FA04_07120: excinuclease ABC subunit A [K03701]
FA04_08375: excinuclease ABC subunit B [K03702]
FA04_04490: excinuclease ABC subunit C [K03703]
FA04_10750: ATP-dependent DNA helicase [K03657; EC 5.6.2.4]
FA04_20390: ATP-dependent DNA helicase [K03657; EC 5.6.2.4]
FA04_18450: DNA polymerase I [K02335; EC 2.7.7.7]
FA04_10860: DNA ligase (NAD(+)) LigA [K01972; EC 6.5.1.2]
